Butanoate metabolism in Bacillus subtilis subsp. subtilis str. 168
Subsystem of Mergem of iYO844 translated to bigg (mergem v1.1.0) (felipeg210303/B.-subtilis-FBA), a genome-scale metabolic model of Bacillus subtilis subsp. subtilis str. 168. It holds 4 reactions and 4 genes.
The model file names no subsystems; reactions are grouped by the subsystem or pathway that their identifiers have in BiGG, VMH, KEGG or MetaCyc, so a group may be only a fragment of its pathway.

1. R R  butanediol dehydrogenase, EC 1.1.1.4
   R R 2 3 Butanediol + NAD+ ⇌ R Acetoin + H+ + NADH  (cytosol)
   Genes: bdhA
   MetaNetX MNXR96327

2. Butyrate kinase, EC 2.7.2.7
   ATP + Butyrate (n-C4:0) ⇌ ADP + Butanoyl phosphate  (cytosol)
   Genes: buk
   MetaNetX MNXR96349

3. Phosphate butyryltransferase, EC 2.3.1.19
   Butanoyl-CoA + Phosphate ⇌ Butanoyl phosphate + CoA  (cytosol)
   Genes: ptb or pta
   Rhea 20894, 20895; KEGG R01174; MetaNetX MNXR102390

4. HCO3 equilibration reaction, EC 4.2.1.1
   CO2 + H2O ⇌ H+ + Bicarbonate  (cytosol)
   Rhea 10749, 10748; KEGG R10092, R00132; MetaNetX MNXR100482

Genes: bdhA, buk, ptb, pta